One subsystem of AGORA2 Bacillus cereus Rock1 15, a genome-scale metabolic model of Bacillus cereus Rock1 15, version 2.01: 3 reactions and 3 genes.

reaction | equation | compartment | EC | gene rule | PMID
2-Isopentenyl-diphosphate:ATP delta2-isopentenyltransferase | ATP + Dimethylallyl diphosphate + H+ <=> Isopentenyladenosine-5-triphosphate + Diphosphate | cytosol | - | BCERE0018_RS00120 or WP_002164656.1 | -
2-Isopentenyl-diphosphate:ADP delta2-isopentenyltransferase | ADP + Dimethylallyl diphosphate + H+ <=> Isopnetenyladenosine-5-diphosphate + Diphosphate | cytosol | - | WP_002164656.1 or BCERE0018_RS00120 | -
Thiazole tautomerase (TenI) | 2-[(2R,5Z)-2-Carboxy-4-methylthiazol-5(2H)-ylidene]ethyl phosphate <=> 4-Methyl-5-[2-(phosphonooxy)ethyl]-1,3-thiazole-2-carboxylate | cytosol | - | 526982.3.1881_3.peg | -

Subsystem: Zeatin biosynthesis